Pathway: Nitrogen cycle - Paenibacillus taichungensis
KEGG pathway ptac01310
Organism: Paenibacillus taichungensis (Prokaryotes > Bacteria > Bacilli > Paenibacillus)
Genes are placed on KEGG's reference pathway by orthology. The organism may not use every step.
Only part of this genome's gene assignments is listed here.
Class: Pathway map

[Reactions]
Nitrite => Ammonia. Ammonia + 3 NAD+ + 2 H2O <=> Nitrite + 3 NADH + 3 H+ (R00787, EC 1.7.1.4). Catalysed by nitrite reductase [NAD(P)H] large subunit: nirB (ACJYJG_22800).
